Pentose phosphate pathway in an organism or community that the file does not name
Subsystem of SRR9222246.asm1 (Gibbons-Lab/2021_microbiome_course_data), a genome-scale metabolic model of an organism or community that the file does not name. It holds 12 reactions and 9 genes.
The model file names no subsystems; reactions are grouped by the subsystem or pathway that their identifiers have in BiGG, VMH, KEGG or MetaCyc, so a group may be only a fragment of its pathway.

1. Glucose 6-phosphate dehydrogenase, EC 1.1.1.363, 1.1.1.49
   D-Glucose 6-phosphate + NADP+ ⇌ 6-phospho-D-glucono-1,5-lactone + H+ + NADPH  (cytosol)

2. 6-phosphogluconolactonase, EC 3.1.1.31
   6-phospho-D-glucono-1,5-lactone + H2O → 6-Phospho-D-gluconate + H+  (cytosol)
   Genes: k141_174_48

3. 6-phosphogluconate dehydratase, EC 4.2.1.12
   6-Phospho-D-gluconate → 2-Dehydro-3-deoxy-D-gluconate 6-phosphate + H2O  (cytosol)
   Genes: k141_42_4

4. 2-dehydro-3-deoxy-phosphogluconate aldolase, EC 4.1.2.14, 4.1.2.55
   2-Dehydro-3-deoxy-D-gluconate 6-phosphate → Glyceraldehyde 3-phosphate + Pyruvate  (cytosol)

5. Transketolase, EC 2.2.1.1
   Alpha-D-Ribose 5-phosphate + D-Xylulose 5-phosphate ⇌ Glyceraldehyde 3-phosphate + Sedoheptulose 7-phosphate  (cytosol)
   Genes: k141_174_2

6. Transketolase, EC 2.2.1.1
   D-Erythrose 4-phosphate + D-Xylulose 5-phosphate ⇌ D-Fructose 6-phosphate + Glyceraldehyde 3-phosphate  (cytosol)
   Genes: k141_174_2

7. Phosphofructokinase (s7p), EC 2.7.1.11
   ATP + Sedoheptulose 7-phosphate → ADP + H+ + Sedoheptulose 1,7-bisphosphate  (cytosol)
   Genes: k141_84_23

8. Sedoheptulose 1,7-bisphosphate D-glyceraldehyde-3-phosphate-lyase, EC 4.1.2.13
   Sedoheptulose 1,7-bisphosphate ⇌ Dihydroxyacetone phosphate + D-Erythrose 4-phosphate  (cytosol)
   Genes: k141_88_3

9. Glucose 6 phosphate isomerase, EC 5.1.3.15, 5.3.1.9
   D-Glucose 6-phosphate ⇌ Beta D glucose 6 phosphate  (cytosol)
   Genes: k141_141_51

10. PPM2_2
   2-deoxy-alpha-D-ribose 1-phosphate → 2-Deoxy-D-ribose 5-phosphate + 2 H+  (cytosol)
   Genes: k141_18_113

11. Ribose-5-phosphate isomerase, EC 5.3.1.6
   Alpha-D-Ribose 5-phosphate ⇌ D-Ribulose 5-phosphate  (cytosol)
   Genes: k141_18_112

12. Ribulose 5-phosphate 3-epimerase, EC 5.1.3.1
   D-Ribulose 5-phosphate ⇌ D-Xylulose 5-phosphate  (cytosol)
   Genes: k141_23_83

Genes: k141_42_4, k141_88_3, k141_141_51, k141_84_23, k141_174_48, k141_18_113, k141_23_83, k141_18_112, k141_174_2